Cysteine Metabolism in an organism or community that the file does not name
Subsystem of fisetin_model (AndrasHartmann/OptPipe), a genome-scale metabolic model of an organism or community that the file does not name. It holds 9 reactions and 9 genes.

1. cysI
   3 H2O + 3 NADP+ + Hydrogen sulfide ⇌ 5 H+ + 3 NADPH + Sulfite  (cytoplasm)
   Genes: cysI

2. cysND
   ATP C10H12N5O13P3 + H2O + GTP C10H12N5O14P3 + Sulfite ⇌ Phosphate + GDP C10H12N5O11P2 + Diphosphate + Adenosine 5'-phosphosulfate  (cytoplasm)
   Genes: cysND

3. cysH 1 (cysH_1)
   Reduced thioredoxin + Adenosine 5'-phosphosulfate → 2 H+ + AMP C10H12N5O7P + Oxidized thioredoxin + Sulfite  (cytoplasm)
   Genes: cysH_1

4. cysC
   ATP C10H12N5O13P3 + Adenosine 5'-phosphosulfate ⇌ H+ + ADP C10H12N5O10P2 + 3'-Phosphoadenylyl sulfate  (cytoplasm)
   Genes: cysC

5. cysH 2 (cysH_2)
   Reduced thioredoxin + 3'-Phosphoadenylyl sulfate → 2 H+ + Oxidized thioredoxin + Sulfite + Adenosine 3',5'-bisphosphate  (cytoplasm)
   Genes: cysH_2

6. unk 34 (unk_34)
   H2O + Adenosine 3',5'-bisphosphate → Phosphate + AMP C10H12N5O7P  (cytoplasm)
   Genes: unk_34

7. cysE
   Acetyl-CoA + L-Serine → CoA + O-Acetyl-L-serine  (cytoplasm)
   Genes: cysE

8. cysKM
   Hydrogen sulfide + O-Acetyl-L-serine → H+ + Acetate + L-Cysteine  (cytoplasm)
   Genes: cysKM

9. ureA
   Urea CH4N2O → CO2 + 2 Ammonia  (cytoplasm)
   Genes: ureA